Transport in an organism or community that the file does not name (part 2 of 4)
Subsystem of model_updatedBiggDatabase (BioSystemsUM/bit-analysis), a genome-scale metabolic model of an organism or community that the file does not name. It holds 558 reactions and 28 genes.
The model file names no subsystems; reactions are grouped by the subsystem or pathway that their identifiers have in BiGG, VMH, KEGG or MetaCyc, so a group may be only a fragment of its pathway.

- h e H+ [extracellular space] + ser L e L-Serine [extracellular space] → h c H+ [cytosol] + ser L c L-Serine [cytosol]. h e+ser L e→h c+ser L c, no gene assigned.
- h e H+ [extracellular space] + trp L e L-Tryptophan [extracellular space] → h c H+ [cytosol] + trp L c L-Tryptophan [cytosol]. h e+trp L e→h c+trp L c, no gene assigned.
- pro L c L-Proline [cytosol] + h e H+ [extracellular space] → pro L e L-Proline [extracellular space] + h c H+ [cytosol]. pro L c+h e→h c+pro L e, no gene assigned.
- thymd e Thymidine C10H14N2O5 [extracellular space] + h e H+ [extracellular space] → thymd c Thymidine C10H14N2O5 [cytosol] + h c H+ [cytosol]. h e+thymd e→h c+thymd c, no gene assigned.
- h e H+ [extracellular space] + tyr L e L-Tyrosine [extracellular space] → tyr L c L-Tyrosine [cytosol] + h c H+ [cytosol]. h e+tyr L e→h c+tyr L c, no gene assigned.
- asn L e L-Asparagine [extracellular space] + h e H+ [extracellular space] → h c H+ [cytosol] + asn L c L-Asparagine [cytosol]. asn L e+h e→asn L c+h c, no gene assigned.
- h e H+ [extracellular space] + csn e Cytosine [extracellular space] → h c H+ [cytosol] + csn c Cytosine [cytosol]. csn e+h e→csn c+h c, no gene assigned.
- arg L e L-Arginine [extracellular space] + h e H+ [extracellular space] → h c H+ [cytosol] + arg L c L-Arginine [cytosol]. arg L e+h e→arg L c+h c, no gene assigned.
- for e Formate [extracellular space] + h e H+ [extracellular space] → for c Formate [cytosol] + h c H+ [cytosol]. for e+h e→for c+h c, no gene assigned.
- k e Potassium [extracellular space] ⇌ k c Potassium [cytosol]. k e⇌k c, no gene assigned.
- 3gmp e Guanosine 3 phosphate C10H12N5O8P [extracellular space] → 3gmp_e_Guanosine 3 phosphate C10H12N5O8P_C10H12N5O8P [outside]. 3gmp_e⇌, no gene assigned.
- fe3dhbzs3 e 2-3-dihydroxybenzoylserine trimer-Fe-III [extracellular space] → fe3dhbzs3_e_2-3-dihydroxybenzoylserine trimer-Fe-III_C30FeH29N3O16 [outside]. fe3dhbzs3_e⇌, no gene assigned.
- ribflv e Riboflavin C17H20N4O6 [extracellular space] ⇌ ribflv_e_Riboflavin C17H20N4O6_C17H20N4O6 [outside]. ribflv_e⇌, no gene assigned.
- pgp120 c Phosphatidylglycerophosphate (didodecanoyl, n-C12:0) [cytosol] + atp c ATP C10H12N5O13P3 [cytosol] + h2o c H2O H2O [cytosol] → pi c Phosphate [cytosol] + adp c ADP C10H12N5O10P2 [cytosol] + h c H+ [cytosol] + pgp120 p Phosphatidylglycerophosphate (didodecanoyl, n-C12:0) [periplasm]. atp c+h2o c+pgp120 c→adp c+h c+pi c+pgp120 p, encoded by WP_014621430 or WP_014608084 or WP_011225561 or WP_014621923 or WP_014621922 or WP_014621319 or WP_011681019 or WP_002948640.
- nac e Nicotinate [extracellular space] ⇌ nac c Nicotinate [cytosol]. nac e⇌nac c, no gene assigned.
- metsox R L p L-methionine-R-sulfoxide [periplasm] + atp c ATP C10H12N5O13P3 [cytosol] + h2o c H2O H2O [cytosol] → pi c Phosphate [cytosol] + adp c ADP C10H12N5O10P2 [cytosol] + h c H+ [cytosol] + metsox R L c L-methionine-R-sulfoxide [cytosol]. atp c+h2o c+metsox R L p→adp c+h c+metsox R L c+pi c, no gene assigned.
- fecrm p Ferrichrome [periplasm] + atp c ATP C10H12N5O13P3 [cytosol] + h2o c H2O H2O [cytosol] → pi c Phosphate [cytosol] + adp c ADP C10H12N5O10P2 [cytosol] + h c H+ [cytosol] + fecrm c Ferrichrome [cytosol]. atp c+h2o c+fecrm p→adp c+fecrm c+h c+pi c (EC 3.6.3.34), no gene assigned.
- mn2 e Manganese [extracellular space] + atp c ATP C10H12N5O13P3 [cytosol] + h2o c H2O H2O [cytosol] → pi c Phosphate [cytosol] + adp c ADP C10H12N5O10P2 [cytosol] + h c H+ [cytosol] + mn2 c Manganese [cytosol]. atp c+h2o c+mn2 e→adp c+h c+mn2 c+pi c (EC 3.6.3.35), no gene assigned.
- atp c ATP C10H12N5O13P3 [cytosol] + h2o c H2O H2O [cytosol] + met L p L-Methionine [periplasm] → pi c Phosphate [cytosol] + adp c ADP C10H12N5O10P2 [cytosol] + h c H+ [cytosol] + met L c L-Methionine [cytosol]. atp c+h2o c+met L p→adp c+h c+met L c+pi c, no gene assigned.
- glyc c Glycerol [cytosol] ⇌ glyc p Glycerol [periplasm]. glyc c⇌glyc p, encoded by WP_002951781.
- gthrd e Reduced glutathione [extracellular space] → gthrd_e_Reduced glutathione_C10H16N3O6S [outside]. gthrd_e⇌, no gene assigned.
- arab L p L-Arabinose [periplasm] + atp c ATP C10H12N5O13P3 [cytosol] + h2o c H2O H2O [cytosol] → pi c Phosphate [cytosol] + adp c ADP C10H12N5O10P2 [cytosol] + h c H+ [cytosol] + arab L c L-Arabinose [cytosol]. atp c+h2o c+arab L p→adp c+arab L c+h c+pi c (EC 3.6.3.17), no gene assigned.
- diact_c_Diacetyl C4H6O2 [cytosol] ⇌ diact_e_Diacetyl C4H6O2 [extracellular space]. diact c⇌diact e, no gene assigned.
- LalaDgluMdapDala p L-alanine-D-glutamate-meso-2,6-diaminoheptanedioate-D-alanine [periplasm] + atp c ATP C10H12N5O13P3 [cytosol] + h2o c H2O H2O [cytosol] → pi c Phosphate [cytosol] + adp c ADP C10H12N5O10P2 [cytosol] + h c H+ [cytosol] + LalaDgluMdapDala c L-alanine-D-glutamate-meso-2,6-diaminoheptanedioate-D-alanine [cytosol]. atp c+h2o c+LalaDgluMdapDala p→LalaDgluMdapDala c+adp c+h c+pi c, no gene assigned.
- acolipa p 4-Amino-4-deoxy-L-arabinose modified core oligosaccharide lipid A [periplasm] + atp c ATP C10H12N5O13P3 [cytosol] + h2o c H2O H2O [cytosol] → pi c Phosphate [cytosol] + adp c ADP C10H12N5O10P2 [cytosol] + h c H+ [cytosol] + acolipa e 4-Amino-4-deoxy-L-arabinose modified core oligosaccharide lipid A [extracellular space]. atp c+h2o c+acolipa p→adp c+h c+pi c+acolipa e, no gene assigned.
- acolipa e 4-Amino-4-deoxy-L-arabinose modified core oligosaccharide lipid A [extracellular space] → acolipa_e_4-Amino-4-deoxy-L-arabinose modified core oligosaccharide lipid A_C181H314N3O103P4 [outside]. acolipa_e⇌, no gene assigned.
- dmso e Dimethyl sulfoxide [extracellular space] → dmso_e_Dimethyl sulfoxide_C2H6OS [outside]. dmso_e⇌, no gene assigned.
- mn2 p Manganese [periplasm] + atp c ATP C10H12N5O13P3 [cytosol] + h2o c H2O H2O [cytosol] → pi c Phosphate [cytosol] + adp c ADP C10H12N5O10P2 [cytosol] + h c H+ [cytosol] + mn2 c Manganese [cytosol]. atp c+h2o c+mn2 p→adp c+h c+mn2 c+pi c (EC 3.6.3.35), no gene assigned.
- tartr L p L-tartrate [periplasm] ⇌ tartr L c L-tartrate [cytosol]. tartr L p⇌tartr L c, no gene assigned.
- 3ump e 3 UMP C9H11N2O9P [extracellular space] → 3ump_e_3 UMP C9H11N2O9P_C9H11N2O9P [outside]. 3ump_e⇌, no gene assigned.
- cbi p Cobinamide [periplasm] + atp c ATP C10H12N5O13P3 [cytosol] + h2o c H2O H2O [cytosol] → pi c Phosphate [cytosol] + adp c ADP C10H12N5O10P2 [cytosol] + h c H+ [cytosol] + cbi c Cobinamide [cytosol]. atp c+h2o c+cbi p→adp c+cbi c+h c+pi c (EC 3.6.3.33), no gene assigned.
- fe3 e Iron (Fe3+) [extracellular space] ⇌ fe3_e_Iron (Fe3+)_Fe [outside]. fe3_e⇌, no gene assigned.
- atp c ATP C10H12N5O13P3 [cytosol] + h2o c H2O H2O [cytosol] + mantr e Mannotriose (beta-1,4) [extracellular space] → pi c Phosphate [cytosol] + adp c ADP C10H12N5O10P2 [cytosol] + h c H+ [cytosol] + mantr c Mannotriose (beta-1,4) [cytosol]. atp c+h2o c+mantr e→adp c+h c+pi c+mantr c, no gene assigned.
- cellb e Cellobiose [extracellular space] + atp c ATP C10H12N5O13P3 [cytosol] + h2o c H2O H2O [cytosol] → pi c Phosphate [cytosol] + adp c ADP C10H12N5O10P2 [cytosol] + h c H+ [cytosol] + cellb c Cellobiose [cytosol]. atp c+h2o c+cellb e→adp c+h c+pi c+cellb c, no gene assigned.
- glyc3p e Glycerol 3-phosphate [extracellular space] → glyc3p_e_Glycerol 3-phosphate_C3H7O6P [outside]. glyc3p_e⇌, no gene assigned.
- 12dgr140 p 1,2-Diacyl-sn-glycerol (ditetradecanoyl, n-C14:0) [periplasm] → 12dgr140 c 1,2-Diacyl-sn-glycerol (ditetradecanoyl, n-C14:0) [cytosol]. 12dgr140 p→12dgr140 c, no gene assigned.
- acald e Acetaldehyde [extracellular space] ⇌ acald c Acetaldehyde [cytosol]. acald e⇌acald c, no gene assigned.
- arbt e Arbutin C12H16O7 [extracellular space] → arbt_e_Arbutin C12H16O7_C12H16O7 [outside]. arbt_e⇌, no gene assigned.
- minohp e Myo-Inositol hexakisphosphate [extracellular space] → minohp p Myo-Inositol hexakisphosphate [periplasm]. minohp e→minohp p, no gene assigned.
- 12dgr180 p 1,2-Diacyl-sn-glycerol (dioctadecanoyl, n-C18:0) [periplasm] → 12dgr180 c 1,2-Diacyl-sn-glycerol (dioctadecanoyl, n-C18:0) [cytosol]. 12dgr180 p→12dgr180 c, no gene assigned.
- fe2 p Fe2+ mitochondria [periplasm] + atp c ATP C10H12N5O13P3 [cytosol] + h2o c H2O H2O [cytosol] → pi c Phosphate [cytosol] + adp c ADP C10H12N5O10P2 [cytosol] + h c H+ [cytosol] + fe2 c Fe2+ mitochondria [cytosol]. atp c+h2o c+fe2 p→adp c+fe2 c+h c+pi c, encoded by WP_014621347.
- halipa e Hepta-acylated KDO(2)-lipid (A) [extracellular space] → halipa_e_Hepta-acylated KDO(2)-lipid (A)_C126H226N2O40P2 [outside]. halipa_e⇌, no gene assigned.
- acgam e N-Acetyl-D-glucosamine [extracellular space] + pep c Phosphoenolpyruvate [cytosol] → pyr c Pyruvate [cytosol] + acgam6p c N-Acetyl-D-glucosamine 6-phosphate [cytosol]. pep c+acgam e→acgam6p c+pyr c, no gene assigned.
- glcman4 e Glucomannan (n=4 repeat units, glc beta-1,4 man) [extracellular space] → glcman4_e_Glucomannan (n=4 repeat units, glc beta-1,4 man)_C24H42O21 [outside]. glcman4_e⇌, no gene assigned.
- ppa e Propionate (n-C3:0) [extracellular space] → ppa_e_Propionate (n-C3:0)_C3H5O2 [outside]. ppa_e⇌, no gene assigned.
- glyc2p e Glycerol 2-phosphate [extracellular space] → glyc2p_e_Glycerol 2-phosphate_C3H7O6P [outside]. glyc2p_e⇌, no gene assigned.
- cys D p D-Cysteine [periplasm] + atp c ATP C10H12N5O13P3 [cytosol] + h2o c H2O H2O [cytosol] → pi c Phosphate [cytosol] + adp c ADP C10H12N5O10P2 [cytosol] + h c H+ [cytosol] + cys D c D-Cysteine [cytosol]. atp c+h2o c+cys D p→adp c+cys D c+h c+pi c, no gene assigned.
- kokdolipidA e KO-KDO-LIPID A [extracellular space] → kokdolipidA_e_KO-KDO-LIPID A_C110H196N2O40P2 [outside]. kokdolipidA_e⇌, no gene assigned.
- 3mbal c 3 methylbutanal [cytosol] ⇌ 3mbal e 3 methylbutanal [extracellular space]. 3mbal c⇌3mbal e, no gene assigned.
- 3mbal e 3 methylbutanal [extracellular space] → 3mbal_e_3 methylbutanal_C5H10O [outside]. 3mbal_e⇌, no gene assigned.
- man e D-Mannose [extracellular space] + atp c ATP C10H12N5O13P3 [cytosol] + h2o c H2O H2O [cytosol] → man c D-Mannose [cytosol] + pi c Phosphate [cytosol] + adp c ADP C10H12N5O10P2 [cytosol] + h c H+ [cytosol]. atp c+h2o c+man e→adp c+h c+man c+pi c, no gene assigned.
- lmn2 e Laminaribiose [extracellular space] + atp c ATP C10H12N5O13P3 [cytosol] + h2o c H2O H2O [cytosol] → pi c Phosphate [cytosol] + adp c ADP C10H12N5O10P2 [cytosol] + h c H+ [cytosol] + lmn2 c Laminaribiose [cytosol]. atp c+h2o c+lmn2 e→adp c+h c+pi c+lmn2 c, no gene assigned.
- pg161 c Phosphatidylglycerol (dihexadec-9-enoyl, n-C16:1) [cytosol] + atp c ATP C10H12N5O13P3 [cytosol] + h2o c H2O H2O [cytosol] → pi c Phosphate [cytosol] + adp c ADP C10H12N5O10P2 [cytosol] + pg161 p Phosphatidylglycerol (dihexadec-9-enoyl, n-C16:1) [periplasm] + h c H+ [cytosol]. atp c+h2o c+pg161 c→adp c+h c+pi c+pg161 p, encoded by WP_014621430 or WP_014608084 or WP_011225561 or WP_014621923 or WP_014621922 or WP_014621319 or WP_011681019 or WP_002948640.
- sucr e Sucrose C12H22O11 [extracellular space] → sucr_e_Sucrose C12H22O11_C12H22O11 [outside]. sucr_e⇌, no gene assigned.
- starch1200 e Starch n=1200 repeat units (300 repeat units amylose, 900 repeat units amylopectin, corresponds to potatoe starch) [extracellular space] → starch1200_e_Starch n=1200 repeat units (300 repeat units amylose, 900 repeat units amylopectin, corresponds to potatoe starch)_C7200H12002O6001 [outside]. starch1200_e⇌, no gene assigned.
- 2pg e D-Glycerate 2-phosphate [extracellular space] → 2pg_e_D-Glycerate 2-phosphate_C3H4O7P [outside]. 2pg_e⇌, no gene assigned.
- h2o e H2O H2O [extracellular space] ⇌ h2o c H2O H2O [cytosol]. h2o e⇌h2o c, no gene assigned.
- gly p Glycine [periplasm] + na1 p Sodium [periplasm] → na1 c Sodium [cytosol] + gly c Glycine [cytosol]. gly p+na1 p→gly c+na1 c, encoded by WP_014621564.
- raffin e Raffinose C18H32O16 [extracellular space] → raffin_e_Raffinose C18H32O16_C18H32O16 [outside]. raffin_e⇌, no gene assigned.
- n2o e Nitrous oxide [extracellular space] → n2o_e_Nitrous oxide_N2O [outside]. n2o_e⇌, no gene assigned.
- zn2 e Zinc [extracellular space] + atp c ATP C10H12N5O13P3 [cytosol] + h2o c H2O H2O [cytosol] → pi c Phosphate [cytosol] + adp c ADP C10H12N5O10P2 [cytosol] + h c H+ [cytosol] + zn2 c Zinc [cytosol]. atp c+h2o c+zn2 e→adp c+h c+pi c+zn2 c (EC 3.6.3.5), no gene assigned.
- zn2 c Zinc [cytosol] + atp c ATP C10H12N5O13P3 [cytosol] + h2o c H2O H2O [cytosol] → pi c Phosphate [cytosol] + adp c ADP C10H12N5O10P2 [cytosol] + h c H+ [cytosol] + zn2 p Zinc [periplasm]. atp c+h2o c+zn2 c→adp c+h c+pi c+zn2 p (EC 3.6.3.5), encoded by WP_014621884.
- zn2 p Zinc [periplasm] + atp c ATP C10H12N5O13P3 [cytosol] + h2o c H2O H2O [cytosol] → pi c Phosphate [cytosol] + adp c ADP C10H12N5O10P2 [cytosol] + h c H+ [cytosol] + zn2 c Zinc [cytosol]. atp c+h2o c+zn2 p→adp c+h c+pi c+zn2 c (EC 3.6.3.5), no gene assigned.
- cell6 e Cellulose (n=6 repeating units) [extracellular space] → cell6_e_Cellulose (n=6 repeating units)_C36H62O31 [outside]. cell6_e⇌, no gene assigned.
- atp c ATP C10H12N5O13P3 [cytosol] + h2o c H2O H2O [cytosol] + hg2 c Mercury charged 2 Hg [cytosol] → pi c Phosphate [cytosol] + adp c ADP C10H12N5O10P2 [cytosol] + h c H+ [cytosol] + hg2 p Mercury charged 2 Hg [periplasm]. atp c+h2o c+hg2 c→adp c+h c+pi c+hg2 p, encoded by WP_014621884.
- bzal c Benzaldehyde [cytosol] ⇌ bzal e Benzaldehyde [extracellular space]. bzal c⇌bzal e, no gene assigned.
- cell500 e Celluose (n=500 repeating units, beta-1,4 glc) [extracellular space] → cell500_e_Celluose (n=500 repeating units, beta-1,4 glc)_C3000H5002O2501 [outside]. cell500_e⇌, no gene assigned.
- cpgn p Coprogen [periplasm] + atp c ATP C10H12N5O13P3 [cytosol] + h2o c H2O H2O [cytosol] → pi c Phosphate [cytosol] + adp c ADP C10H12N5O10P2 [cytosol] + h c H+ [cytosol] + cpgn c Coprogen [cytosol]. atp c+h2o c+cpgn p→adp c+cpgn c+h c+pi c, no gene assigned.
- 6apa e 6 Aminopenicillanic acid C8H12N2O3S [extracellular space] → 6apa_e_6 Aminopenicillanic acid C8H12N2O3S_C8H12N2O3S [outside]. 6apa_e⇌, no gene assigned.
- pa120 c 1,2-didodecanoyl-sn-glycerol 3-phosphate [cytosol] + atp c ATP C10H12N5O13P3 [cytosol] + h2o c H2O H2O [cytosol] → pi c Phosphate [cytosol] + adp c ADP C10H12N5O10P2 [cytosol] + h c H+ [cytosol] + pa120 p 1,2-didodecanoyl-sn-glycerol 3-phosphate [periplasm]. atp c+h2o c+pa120 c→adp c+h c+pi c+pa120 p, encoded by WP_014621430 or WP_014608084 or WP_011225561 or WP_014621923 or WP_014621922 or WP_014621319 or WP_011681019 or WP_002948640.
- sprm c Spermine C10H30N4 [cytosol] → sprm_c_Spermine C10H30N4_C10H30N4 [outside]. sprm_c⇌, no gene assigned.
- hxa e Hexanoate (n-C6:0) [extracellular space] → hxa_e_Hexanoate (n-C6:0)_C6H11O2 [outside]. hxa_e⇌, no gene assigned.
- inost e Myo-Inositol [extracellular space] + atp c ATP C10H12N5O13P3 [cytosol] + h2o c H2O H2O [cytosol] → pi c Phosphate [cytosol] + adp c ADP C10H12N5O10P2 [cytosol] + h c H+ [cytosol] + inost c Myo-Inositol [cytosol]. atp c+h2o c+inost e→adp c+h c+inost c+pi c, no gene assigned.
- feoxam e Generic ferrioxamine-Fe-III [extracellular space] → feoxam_e_Generic ferrioxamine-Fe-III_C25H46FeN6O8 [outside]. feoxam_e⇌, no gene assigned.
- cell4 e Cellulose (n=4 repeating units) [extracellular space] + atp c ATP C10H12N5O13P3 [cytosol] + h2o c H2O H2O [cytosol] → pi c Phosphate [cytosol] + adp c ADP C10H12N5O10P2 [cytosol] + h c H+ [cytosol] + cell4 c Cellulose (n=4 repeating units) [cytosol]. atp c+h2o c+cell4 e→adp c+h c+pi c+cell4 c, no gene assigned.
- amylose300 e Amylose (n=300 repeat units, alpha-1,4-glc) [extracellular space] → amylose300_e_Amylose (n=300 repeat units, alpha-1,4-glc)_C1800H3002O1501 [outside]. amylose300_e⇌, no gene assigned.
- feoxam p Generic ferrioxamine-Fe-III [periplasm] + atp c ATP C10H12N5O13P3 [cytosol] + h2o c H2O H2O [cytosol] → pi c Phosphate [cytosol] + adp c ADP C10H12N5O10P2 [cytosol] + h c H+ [cytosol] + feoxam c Generic ferrioxamine-Fe-III [cytosol]. atp c+h2o c+feoxam p→adp c+feoxam c+h c+pi c, no gene assigned.
- 4hba c 4-Hydroxy-benzyl alcohol [cytosol] → 4hba_c_4-Hydroxy-benzyl alcohol_C7H8O2 [outside]. 4hba_c⇌, no gene assigned.
- acgala e N Acetyl D galactosamine [extracellular space] + pep c Phosphoenolpyruvate [cytosol] → acgal6p c N Acetyl D galactosamine 6 phosphate C8H16NO9P [cytosol] + pyr c Pyruvate [cytosol]. pep c+acgala e→pyr c+acgal6p c, no gene assigned.
- dip d d c Di-myo-inositol 1,1' phosphate [cytosol] → dip_d_d_c_Di-myo-inositol 1,1' phosphate_C12H22O14P [outside]. dip d d c⇌, no gene assigned.
- cu c Cu+ [cytosol] + atp c ATP C10H12N5O13P3 [cytosol] + h2o c H2O H2O [cytosol] → pi c Phosphate [cytosol] + adp c ADP C10H12N5O10P2 [cytosol] + h c H+ [cytosol] + cu p Cu+ [periplasm]. atp c+cu c+h2o c→adp c+h c+pi c+cu p (EC 3.6.3.54), encoded by WP_014621884.
- acgal1p e N-Acetyl-D-galactosamine 1-phosphate [extracellular space] → acgal1p_e_N-Acetyl-D-galactosamine 1-phosphate_C8H14NO9P [outside]. acgal1p_e⇌, no gene assigned.
- pg141 c Phosphatidylglycerol (ditetradec-7-enoyl, n-C14:1) [cytosol] + atp c ATP C10H12N5O13P3 [cytosol] + h2o c H2O H2O [cytosol] → pi c Phosphate [cytosol] + adp c ADP C10H12N5O10P2 [cytosol] + h c H+ [cytosol] + pg141 p Phosphatidylglycerol (ditetradec-7-enoyl, n-C14:1) [periplasm]. atp c+h2o c+pg141 c→adp c+h c+pi c+pg141 p, encoded by WP_014621430 or WP_014608084 or WP_011225561 or WP_014621923 or WP_014621922 or WP_014621319 or WP_011681019 or WP_002948640.
- nmn e NMN C11H14N2O8P [extracellular space] → nmn_e_NMN C11H14N2O8P_C11H14N2O8P [outside]. nmn_e⇌, no gene assigned.
- nmn p NMN C11H14N2O8P [periplasm] + h2o c H2O H2O [cytosol] → ncam c Nicotinamide [cytosol] + r5p c Alpha-D-Ribose 5-phosphate [cytosol] + h c H+ [cytosol]. h2o c+nmn p→h c+ncam c+r5p c (EC 3.2.2.14), no gene assigned.
- progly p L-Prolinylglycine [periplasm] + atp c ATP C10H12N5O13P3 [cytosol] + h2o c H2O H2O [cytosol] → pi c Phosphate [cytosol] + adp c ADP C10H12N5O10P2 [cytosol] + h c H+ [cytosol] + progly c L-Prolinylglycine [cytosol]. atp c+h2o c+progly p→adp c+h c+pi c+progly c, no gene assigned.
- gal1p e Alpha-D-Galactose 1-phosphate [extracellular space] → gal1p_e_Alpha-D-Galactose 1-phosphate_C6H11O9P [outside]. gal1p_e⇌, no gene assigned.
- pgp160 c Phosphatidylglycerophosphate (dihexadecanoyl, n-C16:0) [cytosol] + atp c ATP C10H12N5O13P3 [cytosol] + h2o c H2O H2O [cytosol] → pi c Phosphate [cytosol] + adp c ADP C10H12N5O10P2 [cytosol] + h c H+ [cytosol] + pgp160 p Phosphatidylglycerophosphate (dihexadecanoyl, n-C16:0) [periplasm]. atp c+h2o c+pgp160 c→adp c+h c+pi c+pgp160 p, encoded by WP_014621430 or WP_014608084 or WP_011225561 or WP_014621923 or WP_014621922 or WP_014621319 or WP_011681019 or WP_002948640.
- 23dhbzs3 e 2-3-dihydroxybenzoylserine trimer [extracellular space] → 23dhbzs3_e_2-3-dihydroxybenzoylserine trimer_C30H29N3O16 [outside]. 23dhbzs3_e⇌, no gene assigned.
- hdca e Hexadecanoate (n-C16:0) [extracellular space] → hdca_e_Hexadecanoate (n-C16:0)_C16H31O2 [outside]. hdca_e⇌, no gene assigned. Closed in the default model.
- pgp180 c Phosphatidylglycerophosphate (dioctadecanoyl, n-C18:0) [cytosol] + atp c ATP C10H12N5O13P3 [cytosol] + h2o c H2O H2O [cytosol] → pi c Phosphate [cytosol] + adp c ADP C10H12N5O10P2 [cytosol] + h c H+ [cytosol] + pgp180 p Phosphatidylglycerophosphate (dioctadecanoyl, n-C18:0) [periplasm]. atp c+h2o c+pgp180 c→adp c+h c+pi c+pgp180 p, encoded by WP_014621430 or WP_014608084 or WP_011225561 or WP_014621923 or WP_014621922 or WP_014621319 or WP_011681019 or WP_002948640.
- galman4 e Galactomannan(n=4 repeat units mannose, alpha-1,4 man) [extracellular space] → galman4_e_Galactomannan(n=4 repeat units mannose, alpha-1,4 man)_C24H42O21 [outside]. galman4_e⇌, no gene assigned.
- 12dgr120 p 1,2-Diacyl-sn-glycerol (didodecanoyl, n-C12:0) [periplasm] → 12dgr120 c 1,2-Diacyl-sn-glycerol (didodecanoyl, n-C12:0) [cytosol]. 12dgr120 p→12dgr120 c, no gene assigned.
- h2o2_e_Hydrogen peroxide_H2O2 [outside] → h2o2 e Hydrogen peroxide [extracellular space]. h2o2_e⇌, no gene assigned.
- glc D p D-Glucose [periplasm] + pep c Phosphoenolpyruvate [cytosol] → pyr c Pyruvate [cytosol] + g6p c D-Glucose 6-phosphate [cytosol]. pep c+glc D p→g6p c+pyr c, no gene assigned.
- enlipa p Phosphoethanolamine KDO(2)-lipid (A) [periplasm] + atp c ATP C10H12N5O13P3 [cytosol] + h2o c H2O H2O [cytosol] → pi c Phosphate [cytosol] + adp c ADP C10H12N5O10P2 [cytosol] + h c H+ [cytosol] + enlipa e Phosphoethanolamine KDO(2)-lipid (A) [extracellular space]. atp c+h2o c+enlipa p→adp c+h c+pi c+enlipa e, no gene assigned.
- enlipa e Phosphoethanolamine KDO(2)-lipid (A) [extracellular space] → enlipa_e_Phosphoethanolamine KDO(2)-lipid (A)_C112H202N3O42P3 [outside]. enlipa_e⇌, no gene assigned.
- all D p D-Allose [periplasm] + atp c ATP C10H12N5O13P3 [cytosol] + h2o c H2O H2O [cytosol] → pi c Phosphate [cytosol] + adp c ADP C10H12N5O10P2 [cytosol] + h c H+ [cytosol] + all D c D-Allose [cytosol]. atp c+h2o c+all D p→adp c+all D c+h c+pi c, no gene assigned.
- atp c ATP C10H12N5O13P3 [cytosol] + h2o c H2O H2O [cytosol] + lcts e Lactose C12H22O11 [extracellular space] → lcts c Lactose C12H22O11 [cytosol] + pi c Phosphate [cytosol] + adp c ADP C10H12N5O10P2 [cytosol] + h c H+ [cytosol]. atp c+h2o c+lcts e→adp c+h c+lcts c+pi c, no gene assigned.
- cellb e Cellobiose [extracellular space] + pep c Phosphoenolpyruvate [cytosol] → 6pgg c 6-Phospho-beta-D-glucosyl-(1,4)-D-glucose [cytosol] + pyr c Pyruvate [cytosol]. pep c+cellb e→pyr c+6pgg c, no gene assigned.
- actn R e R Acetoin C4H8O2 [extracellular space] ⇌ actn R c R Acetoin C4H8O2 [cytosol]. actn R e⇌actn R c, no gene assigned.
- atp c ATP C10H12N5O13P3 [cytosol] + h2o c H2O H2O [cytosol] + pa180 c 1,2-dioctadecanoyl-sn-glycerol 3-phosphate [cytosol] → pi c Phosphate [cytosol] + adp c ADP C10H12N5O10P2 [cytosol] + h c H+ [cytosol] + pa180 p 1,2-dioctadecanoyl-sn-glycerol 3-phosphate [periplasm]. atp c+h2o c+pa180 c→adp c+h c+pi c+pa180 p, encoded by WP_014621430 or WP_014608084 or WP_011225561 or WP_014621923 or WP_014621922 or WP_014621319 or WP_011681019 or WP_002948640.
- met L e L-Methionine [extracellular space] + atp c ATP C10H12N5O13P3 [cytosol] + h2o c H2O H2O [cytosol] → pi c Phosphate [cytosol] + adp c ADP C10H12N5O10P2 [cytosol] + h c H+ [cytosol] + met L c L-Methionine [cytosol]. atp c+h2o c+met L e→adp c+h c+met L c+pi c, no gene assigned.
- atp c ATP C10H12N5O13P3 [cytosol] + h2o c H2O H2O [cytosol] + thm e Thiamin [extracellular space] → pi c Phosphate [cytosol] + adp c ADP C10H12N5O10P2 [cytosol] + h c H+ [cytosol] + thm c Thiamin [cytosol]. atp c+h2o c+thm e→adp c+h c+pi c+thm c, no gene assigned.
- 12dgr161 p 1,2-Diacyl-sn-glycerol (dihexadec-9-enoyl, n-C16:1) [periplasm] → 12dgr161 c 1,2-Diacyl-sn-glycerol (dihexadec-9-enoyl, n-C16:1) [cytosol]. 12dgr161 p→12dgr161 c, no gene assigned.
- 12dgr141 p 1,2-Diacyl-sn-glycerol (ditetradec-7-enoyl, n-C14:1) [periplasm] → 12dgr141 c 1,2-Diacyl-sn-glycerol (ditetradec-7-enoyl, n-C14:1) [cytosol]. 12dgr141 p→12dgr141 c, no gene assigned.
- glucan4 e Beta-1,3/1,4-glucan (Barley, n=4, Glc beta1->3,4 Glc) [extracellular space] → glucan4_e_Beta-1,3/1,4-glucan (Barley, n=4, Glc beta1->3,4 Glc)_C24H42O21 [outside]. glucan4_e⇌, no gene assigned.
- glyc c Glycerol [cytosol] ⇌ glyc e Glycerol [extracellular space]. glyc c⇌glyc e, encoded by WP_002951781.
- ump e UMP C9H11N2O9P [extracellular space] → ump_e_UMP C9H11N2O9P_C9H11N2O9P [outside]. ump_e⇌, no gene assigned.
- arab L e L-Arabinose [extracellular space] + atp c ATP C10H12N5O13P3 [cytosol] + h2o c H2O H2O [cytosol] → pi c Phosphate [cytosol] + adp c ADP C10H12N5O10P2 [cytosol] + h c H+ [cytosol] + arab L c L-Arabinose [cytosol]. atp c+h2o c+arab L e→adp c+arab L c+h c+pi c (EC 3.6.3.17), no gene assigned.
- isetac p Isethionic acid [periplasm] + atp c ATP C10H12N5O13P3 [cytosol] + h2o c H2O H2O [cytosol] → pi c Phosphate [cytosol] + adp c ADP C10H12N5O10P2 [cytosol] + h c H+ [cytosol] + isetac c Isethionic acid [cytosol]. atp c+h2o c+isetac p→adp c+h c+isetac c+pi c, no gene assigned.
- chtbs p N,N'-diacetylchitobiose [periplasm] + pep c Phosphoenolpyruvate [cytosol] → pyr c Pyruvate [cytosol] + chtbs6p c Diacetylchitobiose-6-phosphate [cytosol]. pep c+chtbs p→chtbs6p c+pyr c, encoded by WP_014621726.
- quin p Quinate [periplasm] ⇌ quin c Quinate [cytosol]. quin p⇌quin c, no gene assigned.
- ptrc e Putrescine [extracellular space] + atp c ATP C10H12N5O13P3 [cytosol] + h2o c H2O H2O [cytosol] → pi c Phosphate [cytosol] + adp c ADP C10H12N5O10P2 [cytosol] + h c H+ [cytosol] + ptrc c Putrescine [cytosol]. atp c+h2o c+ptrc e→adp c+h c+pi c+ptrc c (EC 3.6.3.31), no gene assigned.
- agm p Agmatine [periplasm] + ptrc c Putrescine [cytosol] ⇌ ptrc p Putrescine [periplasm] + agm c Agmatine [cytosol]. ptrc c+agm p⇌agm c+ptrc p, encoded by WP_011680847 or WP_014608109.
- ptrc p Putrescine [periplasm] + atp c ATP C10H12N5O13P3 [cytosol] + h2o c H2O H2O [cytosol] → pi c Phosphate [cytosol] + adp c ADP C10H12N5O10P2 [cytosol] + h c H+ [cytosol] + ptrc c Putrescine [cytosol]. atp c+h2o c+ptrc p→adp c+h c+pi c+ptrc c (EC 3.6.3.31), no gene assigned.
- apoACP c Apoprotein [acyl carrier protein] [cytosol] ⇌ apoACP_c_Apoprotein [acyl carrier protein]_RHO [outside]. apoACP_c⇌, no gene assigned.
- adocbl p Adenosylcobalamin [periplasm] + atp c ATP C10H12N5O13P3 [cytosol] + h2o c H2O H2O [cytosol] → pi c Phosphate [cytosol] + adp c ADP C10H12N5O10P2 [cytosol] + h c H+ [cytosol] + adocbl c Adenosylcobalamin [cytosol]. atp c+h2o c+adocbl p→adocbl c+adp c+h c+pi c, no gene assigned.
- pep c Phosphoenolpyruvate [cytosol] + ascb L p L-Ascorbate [periplasm] → pyr c Pyruvate [cytosol] + ascb6p c L-ascorbate-6-phosphate [cytosol]. pep c+ascb L p→ascb6p c+pyr c, no gene assigned.
- ile L e L-Isoleucine [extracellular space] + atp c ATP C10H12N5O13P3 [cytosol] + h2o c H2O H2O [cytosol] → pi c Phosphate [cytosol] + adp c ADP C10H12N5O10P2 [cytosol] + h c H+ [cytosol] + ile L c L-Isoleucine [cytosol]. atp c+h2o c+ile L e→adp c+h c+ile L c+pi c, no gene assigned.
- h2o e H2O H2O [extracellular space] ⇌ h2o_e_H2O H2O_H2O [outside]. h2o_e⇌, no gene assigned.
- fe3hox p Fe(III)hydroxamate [periplasm] + atp c ATP C10H12N5O13P3 [cytosol] + h2o c H2O H2O [cytosol] → pi c Phosphate [cytosol] + adp c ADP C10H12N5O10P2 [cytosol] + h c H+ [cytosol] + fe3hox c Fe(III)hydroxamate [cytosol]. atp c+h2o c+fe3hox p→adp c+fe3hox c+h c+pi c, no gene assigned.
- salcn e Salicin C13H18O7 [extracellular space] → salcn_e_Salicin C13H18O7_C13H18O7 [outside]. salcn_e⇌, no gene assigned.
- thym e Thymine C5H6N2O2 [extracellular space] → thym_e_Thymine C5H6N2O2_C5H6N2O2 [outside]. thym_e⇌, no gene assigned.
- ala L p L-Alanine [periplasm] + na1 p Sodium [periplasm] → na1 c Sodium [cytosol] + ala L c L-Alanine [cytosol]. ala L p+na1 p→ala L c+na1 c, encoded by WP_014621564.
- r5p e Alpha-D-Ribose 5-phosphate [extracellular space] → r5p_e_Alpha-D-Ribose 5-phosphate_C5H9O8P [outside]. r5p_e⇌, no gene assigned.
- pa140 c 1,2-ditetradecanoyl-sn-glycerol 3-phosphate [cytosol] + atp c ATP C10H12N5O13P3 [cytosol] + h2o c H2O H2O [cytosol] → pi c Phosphate [cytosol] + adp c ADP C10H12N5O10P2 [cytosol] + h c H+ [cytosol] + pa140 p 1,2-ditetradecanoyl-sn-glycerol 3-phosphate [periplasm]. atp c+h2o c+pa140 c→adp c+h c+pi c+pa140 p, encoded by WP_014621430 or WP_014608084 or WP_011225561 or WP_014621923 or WP_014621922 or WP_014621319 or WP_011681019 or WP_002948640.
- glcman600 e Glucomannan (n=600 repeat units, glc beta-1,4 man) [extracellular space] → glcman600_e_Glucomannan (n=600 repeat units, glc beta-1,4 man)_C3600H6002O3001 [outside]. glcman600_e⇌, no gene assigned.
- sucr e Sucrose C12H22O11 [extracellular space] + pep c Phosphoenolpyruvate [cytosol] → suc6p c Sucrose 6-phosphate [cytosol] + pyr c Pyruvate [cytosol]. pep c+sucr e→pyr c+suc6p c, no gene assigned.
- feenter p Fe-enterobactin [periplasm] + atp c ATP C10H12N5O13P3 [cytosol] + h2o c H2O H2O [cytosol] → feenter c Fe-enterobactin [cytosol] + pi c Phosphate [cytosol] + adp c ADP C10H12N5O10P2 [cytosol] + h c H+ [cytosol]. atp c+h2o c+feenter p→adp c+feenter c+h c+pi c (EC 3.6.3.34), no gene assigned.
- 3ntym e 3 Nitrotyramine C8H15N2 [extracellular space] → 3ntym_e_3 Nitrotyramine C8H15N2_C8H15N2 [outside]. 3ntym_e⇌, no gene assigned.
- thr L p L-Threonine [periplasm] + atp c ATP C10H12N5O13P3 [cytosol] + h2o c H2O H2O [cytosol] → pi c Phosphate [cytosol] + adp c ADP C10H12N5O10P2 [cytosol] + thr L c L-Threonine [cytosol] + h c H+ [cytosol]. atp c+h2o c+thr L p→adp c+h c+pi c+thr L c, no gene assigned.
- fe3dhbzs p Ferric 2,3-dihydroxybenzoylserine [periplasm] + atp c ATP C10H12N5O13P3 [cytosol] + h2o c H2O H2O [cytosol] → pi c Phosphate [cytosol] + adp c ADP C10H12N5O10P2 [cytosol] + h c H+ [cytosol] + fe3dhbzs c Ferric 2,3-dihydroxybenzoylserine [cytosol]. atp c+h2o c+fe3dhbzs p→adp c+fe3dhbzs c+h c+pi c, no gene assigned.
- pe180 c Phosphatidylethanolamine (dioctadecanoyl, n-C18:0) [cytosol] + atp c ATP C10H12N5O13P3 [cytosol] + h2o c H2O H2O [cytosol] → pi c Phosphate [cytosol] + adp c ADP C10H12N5O10P2 [cytosol] + pe180 p Phosphatidylethanolamine (dioctadecanoyl, n-C18:0) [periplasm] + h c H+ [cytosol]. atp c+h2o c+pe180 c→adp c+h c+pi c+pe180 p, encoded by WP_014621430 or WP_014608084 or WP_011225561 or WP_014621923 or WP_014621922 or WP_014621319 or WP_011681019 or WP_002948640.